Gut microbiome atlas model msp_0089: Cysteine and methionine metabolism
Organism: Alistipes finegoldii (metagenomic species pangenome msp_0089)
20 reactions.
The model file names no subsystems; reactions are grouped by the subsystem or pathway that their identifiers have in BiGG, VMH, KEGG or MetaCyc, so a group may be only a fragment of its pathway.

reaction | equation | compartment | EC | gene rule | PMID
rxn00423: serine O-acetyltransferase | Acetyl-CoA + L-Serine → CoA + O-Acetyl-L-serine | cytosol | 2.3.1.30 | - | -
rxn00649: O3-Acetyl-L-serine acetate-lyase (adding hydrogen sulfide) | H2S + O-Acetyl-L-serine → Acetate + H+ + L-Cysteine | cytosol | 2.5.1.47, 2.5.1.65, 4.2.99.8 | - | -
rxn02246: O3-Acetyl-L-serine acetate-lyase (adding hydrogen sulfide) | Acetate + S-sulfocysteine → H2S2O3 + O-Acetyl-L-serine | cytosol | 2.5.1.47, 2.5.1.48 | - | -
rxn06078: O-Acetyl-L-homoserine acetate-lyase (adding methanethiol) | H2S2O3 + O-Acetyl-L-homoserine + trdrd → Acetate + Sulfite + Homocysteine + trdox | cytosol | 2.5.1.49 | - | -
rxn00141: S-Adenosyl-L-homocysteine hydrolase | Adenosine + Homocysteine → H2O + S-Adenosyl-homocysteine | cytosol | 3.3.1.1 | - | -
rxn00143: S-Adenosyl-L-homocysteine homocysteinylribohydrolase | H2O + S-Adenosyl-homocysteine ⇌ Adenine + S-Ribosylhomocysteine | cytosol | 3.2.2.9 | - | -
rxn01021: Methylthioadenosine methylthioribohydrolase | H2O + 5-Methylthioadenosine ⇌ Adenine + 5-Methylthio-D-ribose | cytosol | 3.2.2.16, 3.2.2.9 | - | -
rxn00693: 5-Methyltetrahydrofolate:L-homocysteine S-methyltransferase | 5-Methyltetrahydrofolate + Homocysteine → L-Methionine + Tetrahydrofolate | cytosol | 2.1.1.13, 2.1.1.14 | - | -
rxn00126: ATP:L-methione S-adenosyltransferase | H2O + ATP + L-Methionine ⇌ Phosphate + PPi + S-Adenosyl-L-methionine | cytosol | 2.5.1.6 | - | -
rxn06799: S-Adenosyl-L-methionine:DNA (cytosine-5-)-methyltransferase | S-Adenosyl-L-methionine + DNA cytosine → S-Adenosyl-homocysteine + H+ + DNA 5-methylcytosine | cytosol | 2.1.1.37 | - | -
rxn00566: L-Cysteine L-homocysteine-lyase (deaminating) | H2O + L-Cysteine → NH3 + Pyruvate + H2S | cytosol | 4.1.99.1, 4.4.1.1, 4.4.1.8 | - | -
rxn01735: L-Cystine Lysteine-lyase (deaminating) | H2O + L-Cystine ⇌ NH3 + Pyruvate + Thiocysteine | cytosol | 4.4.1.1, 4.4.1.8 | - | -
rxn00952: O-Acetyl-L-homoserine acetate-lyase (adding methanethiol) | H2S + O-Acetyl-L-homoserine → Acetate + H+ + Homocysteine | cytosol | 2.5.1.49, 4.2.99.8, 4.2.99.10 | - | -
rxn00647: L-Cysteine:2-oxoglutarate aminotransferase | 2-Oxoglutarate + L-Cysteine ⇌ L-Glutamate + Mercaptopyruvate | cytosol | 2.6.1.3, 2.6.1.1 | - | -
rxn01757: L-Cysteate:2-oxoglutarate aminotransferase | 2-Oxoglutarate + L-Cysteate ⇌ L-Glutamate + 3-Sulfopyruvate | cytosol | 2.6.1.1 | - | -
rxn01906: 3-Sulfino-L-alanine:2-oxoglutarate aminotransferase | L-Glutamate + 3-Sulfinopyruvate → 2-Oxoglutarate + 3-Sulfinoalanine | cytosol | 2.6.1.1 | - | -
rxn02228: 3-Mercaptolactate:NAD+ oxidoreductase | NADH + H+ + Mercaptopyruvate → NAD + 3-Mercaptolactate | cytosol | 1.1.1.27 | - | -
rxn00426: L-Serine hydro-lyase (deaminating) | L-Serine ⇌ H2O + Dehydroalanine | cytosol | 4.3.1.17 | - | -
rxn01303: Acetyl-CoA:L-homoserine O-acetyltransferase | Acetyl-CoA + L-Homoserine → CoA + O-Acetyl-L-homoserine | cytosol | 2.3.1.31 | - | -
rxn01304: Succinyl-CoA:L-homoserine O-succinyltransferase | Succinyl-CoA + L-Homoserine → CoA + O-Succinyl-L-homoserine | cytosol | 2.3.1.46 | - | -